678932.3 (emmamglass/ProbioticsAndWomensHealth): Selenocompound metabolism
Organism: Auritidibacter ignavus
7 reactions and 16 genes.
The model file names no subsystems; reactions are grouped by the subsystem or pathway that their identifiers have in BiGG, VMH, KEGG or MetaCyc, so a group may be only a fragment of its pathway.
The model names genes by KEGG entries, such as bbt:BBta_6984. These are probably homologs, not this organism's own genes.

1. ATP:selenate adenylyltransferase (rxn23129_c), EC 2.7.7.4
   Selenate + ATP ⇌ PPi + Adenylylselenate  (cytosol)
   Genes: bbt:BBta_6984 or dvn:HQ394_03370 or azz:DEW08_13305 or pcay:FRD00_13355 or rpe:RPE_1761

2. O-phosphorylhomoserine phosphate-lyase (adding selenocysteine) (rxn31264_c), EC 2.5.1.48
   Selenocysteine + O-Phosphorylhomoserine ⇌ Phosphate + Selenocystathionine  (cytosol)
   Genes: aul:DCC27_000070 or aul:DCC27_001850

3. Selenocystathionine L-homocysteine-lyase (deaminating) (rxn03379_c), EC 4.4.1.8
   Selenocystathionine + H2O ⇌ NH3 + Pyruvate + Selenohomocysteine  (cytosol)
   Genes: aul:DCC27_007040 or tta:Theth_1508

4. 5-methyltetrahydropteroyltri-L-glutamate:L-selenohomocysteine Se-methyltransferase (rxn16206_c), EC 2.1.1.13, 2.1.1.14
   5-Methyltetrahydropteroyltri-L-glutamate + Selenohomocysteine ⇌ Tetrahydropteroyltri-L-glutamate + Selenomethionine  (cytosol)
   Genes: aul:DCC27_010080 or gry:D7I44_01340

5. Hydrogen selenide:NADP+ oxidoreductase (rxn32752_c), EC 1.8.1.-, 1.8.1.9
   Selenite + 3 NADPH + 4 H+ ⇌ 3 H2O + 3 NADP + Selenide  (cytosol)
   Genes: mter:4434518_02166 or aul:DCC27_009550 or nad:NCTC11293_04798 or psim:KR76_26690

6. Selenide,Water Dikinase (rxn27531_c), EC 2.7.9.3
   Selenide + H2O + ATP ⇌ Selenophosphate + Phosphate + AMP + H+  (cytosol)
   Genes: spiz:GJ672_01335

7. methaneselenol:NADP+ oxidoreductase (rxn16213_c), EC 1.8.1.9
   Methylselenic acid + 2 NADPH + 3 H+ ⇌ Methaneselenol + 2 H2O + 2 NADP  (cytosol)
   Genes: mter:4434518_02166 or aul:DCC27_009550 or nad:NCTC11293_04798 or psim:KR76_26690

Genes: aul:DCC27_007040, tta:Theth_1508, bbt:BBta_6984, dvn:HQ394_03370, azz:DEW08_13305, pcay:FRD00_13355, rpe:RPE_1761, spiz:GJ672_01335, aul:DCC27_000070, aul:DCC27_001850, mter:4434518_02166, aul:DCC27_009550, nad:NCTC11293_04798, psim:KR76_26690, aul:DCC27_010080, gry:D7I44_01340